2024217.0 (lanl/friendlyNets): Fatty acid biosynthesis
Organism: Prevotella sp. P5-50
29 reactions and 13 genes.
The model file names no subsystems; reactions are grouped by the subsystem or pathway that their identifiers have in BiGG, VMH, KEGG or MetaCyc, so a group may be only a fragment of its pathway.

reaction | equation | compartment | EC | gene rule | PMID
rxn05334_c0: (3R)-3-Hydroxybutanoyl-[acyl-carrier-protein] hydro-lyase | (R)-3-Hydroxyoctanoyl-[acyl-carrier protein] <=> (2E)-Octenoyl-[acp] + H2O | cytosol | 2.3.1.85, 2.3.1.86, 4.2.1.58 | WP_094391660.1 | -
rxn05329_c0: (3R)-3-Hydroxybutanoyl-[acyl-carrier-protein] hydro-lyase | (R)-3-Hydroxybutanoyl-[acyl-carrier protein] <=> But-2-enoyl-[acyl-carrier protein] + H2O | cytosol | 4.2.1.58 | WP_094391660.1 | -
rxn05458_c0: [Acyl-carrier-protein] acetyltransferase | hexadecanoyl-acp + CoA + H+ <=> Palmitoyl-CoA + ACP | cytosol | - | WP_094391676.1 | -
rxn05465_c0: Malonyl-CoA:[acyl-carrier-protein] S-malonyltransferase | Malonyl-CoA + H+ + ACP <=> CoA + Malonyl-acyl-carrierprotein- | cytosol | 2.3.1.39, 2.3.1.85, 2.3.1.86 | WP_094390976.1 or WP_094391676.1 | -
rxn05346_c0: butyryl-[acyl-carrier protein]:malonyl-[acyl-carrier-protein] C-acyltransferase (decarboxylating) | Butyryl-ACP + Malonyl-acyl-carrierprotein- => 3-Oxohexanoyl-[acp] + CO2 + ACP | cytosol | 2.3.1.179, 2.3.1.180, 2.3.1.41 | WP_094390975.1 | -
rxn05337_c0: (3R)-3-Hydroxyhexanoyl-[acyl-carrier-protein]:NADP+ oxidoreductase | D-3-Hydroxyhexanoyl-[acp] + NADP <=> NADPH + 3-Oxohexanoyl-[acp] | cytosol | 1.1.1.100, 2.3.1.85, 2.3.1.86 | WP_094391644.1 | -
rxn05349_c0: acetyl-CoA:[acyl-carrier-protein] S-acetyltransferase | Acetyl-CoA + ACP <=> CoA + Acetyl-ACP | cytosol | 2.3.1.179, 2.3.1.180, 2.3.1.38 | WP_094390976.1 | -
rxn05347_c0: Acyl-[acyl-carrier-protein]:malonyl-[acyl-carrier-protein] C-acyltransferase (decarboxylating) | Acetyl-ACP + Malonyl-acyl-carrierprotein- => CO2 + Acetoacetyl-ACP + ACP | cytosol | 2.3.1.179, 2.3.1.180, 2.3.1.41 | WP_094390975.1 | -
rxn05339_c0: (3R)-3-Hydroxybutanoyl-[acyl-carrier protein]:NADP+ oxidoreductase | NADP + (R)-3-Hydroxybutanoyl-[acyl-carrier protein] <=> NADPH + Acetoacetyl-ACP | cytosol | 1.1.1.100, 2.3.1.85, 2.3.1.86 | WP_094391644.1 | -
rxn05350_c0: hexanoyl-[acyl-carrier protein]:malonyl-[acyl-carrier-protein] C-acyltransferase (decarboxylating) | Hexanoyl-ACP + H+ + Malonyl-acyl-carrierprotein- => 3-oxooctanoyl-acp + CO2 + ACP | cytosol | 2.3.1.179, 2.3.1.180, 2.3.1.41 | WP_094390975.1 | -
rxn05341_c0: (3R)-3-Hydroxyoctanoyl-[acyl-carrier-protein]:NADP+ oxidoreductase | NADP + (R)-3-Hydroxyoctanoyl-[acyl-carrier protein] <=> NADPH + H+ + 3-oxooctanoyl-acp | cytosol | 1.1.1.100, 2.3.1.85, 2.3.1.86 | WP_094391644.1 | -
rxn08766_c0: FabH | Acetyl-CoA + Malonyl-acyl-carrierprotein- => Acetoacetyl-ACP + CoA + CO2 | cytosol | 2.3.1.180 | WP_094389496.1 | -
rxn05348_c0: Decanoyl-[acyl-carrier protein]:malonyl-[acyl-carrier-protein] C-acyltransferase (decarboxylating) | Decanoyl-ACP + Malonyl-acyl-carrierprotein- => 3-oxododecanoyl-acp + CO2 + ACP | cytosol | 2.3.1.179, 2.3.1.180, 2.3.1.41 | WP_094390975.1 | -
rxn05340_c0: (3R)-3-Hydroxydodecanoyl-[acyl-carrier-protein]:NADP+ oxidoreductase | D-3-Hydroxydodecanoyl-[acp] + NADP <=> NADPH + 3-oxododecanoyl-acp | cytosol | 1.1.1.100, 2.3.1.85, 2.3.1.86 | WP_094391644.1 | -
rxn05345_c0: dodecanoyl-[acyl-carrier-protein]:malonyl-[acyl-carrier-protein] C-acyltransferase (decarboxylating) | Dodecanoyl-ACP + Malonyl-acyl-carrierprotein- => 3-oxotetradecanoyl-acp + CO2 + ACP | cytosol | 2.3.1.179, 2.3.1.180, 2.3.1.41 | WP_094390975.1 | -
rxn05342_c0: (3R)-3-Hydroxytetradecanoyl-[acyl-carrier-protein]:NADP+ oxidoreductase | NADP + HMA <=> NADPH + 3-oxotetradecanoyl-acp | cytosol | 1.1.1.100, 2.3.1.85, 2.3.1.86 | WP_094391644.1 | -
rxn05344_c0: Tetradecanoyl-[acyl-carrier protein]:malonyl-[acyl-carrier-protein] C-acyltransferase (decarboxylating) | Myristoyl-ACP + Malonyl-acyl-carrierprotein- => CO2 + 3-oxohexadecanoyl-acp + ACP | cytosol | 2.3.1.179, 2.3.1.180, 2.3.1.41 | WP_094390975.1 | -
rxn05336_c0: (3R)-3-Hydroxypalmitoyl-[acyl-carrier-protein]:NADP+ oxidoreductase | R-3-hydroxypalmitoyl-acyl-carrierprotein- + NADP <=> 3-oxohexadecanoyl-acp + NADPH | cytosol | 1.1.1.100, 2.3.1.85, 2.3.1.86 | WP_094391644.1 | -
rxn05343_c0: Octanoyl-[acyl-carrier protein]:malonyl-[acyl-carrier-protein] C-acyltransferase (decarboxylating) | Octanoyl-ACP + Malonyl-acyl-carrierprotein- => CO2 + 3-oxodecanoyl-acp + ACP | cytosol | 2.3.1.179, 2.3.1.180, 2.3.1.41 | WP_094390975.1 | -
rxn05338_c0: (3R)-3-Hydroxydecanoyl-[acyl-carrier-protein]:NADP+ oxidoreductase | (R)-3-Hydroxydecanoyl-[acyl-carrier protein] + NADP <=> 3-oxodecanoyl-acp + NADPH + H+ | cytosol | 1.1.1.100, 2.3.1.85, 2.3.1.86 | WP_094391644.1 | -
rxn06556_c0: Dodecanoyl-[acyl-carrier-protein] hydrolase | H2O + Dodecanoyl-ACP => ddca + H+ + ACP | cytosol | 3.1.2.14, 3.1.2.21 | WP_094389403.1 | -
rxn06033_c0: Oleoyl-[acyl-carrier-protein] hydrolase | H2O + hexadecanoyl-acp => Palmitate + ACP | cytosol | 2.3.1.85, 3.1.2.14 | WP_094389403.1 | -
rxn00947_c0: Palmitate:CoA ligase (AMP-forming) | ATP + CoA + Palmitate => PPi + AMP + H+ + Palmitoyl-CoA | cytosol | 6.2.1.3 | WP_094389919.1 or WP_094391756.1 or WP_094436192.1 | -
rxn08438_c0: fatty-acyl-ACP hydrolase | Octanoyl-ACP + H2O => octanoate + H+ + ACP | cytosol | 3.1.2.-, 3.1.2.14 | WP_094389403.1 | -
rxn05330_c0: (3R)-3-Hydroxybutanoyl-[acyl-carrier-protein] hydro-lyase | D-3-Hydroxyhexanoyl-[acp] <=> (2E)-Hexenoyl-[acp] + H2O | cytosol | 2.3.1.85, 2.3.1.86, 4.2.1.58 | WP_094391660.1 | -
rxn05331_c0: (3R)-3-Hydroxybutanoyl-[acyl-carrier-protein] hydro-lyase | D-3-Hydroxydodecanoyl-[acp] <=> (2E)-Dodecenoyl-[acp] + H2O | cytosol | 2.3.1.85, 2.3.1.86, 4.2.1.58 | WP_094391660.1 | -
rxn00533_c0: Acetyl-CoA:carbon-dioxide ligase (ADP-forming) | ATP + Acetyl-CoA + H2CO3 => ADP + Phosphate + H+ + Malonyl-CoA | cytosol | 6.4.1.2 | WP_094436443.1 or WP_094390891.1 or WP_094433912.1 | -
rxn08433_c0: fatty-acyl-ACP hydrolase | H2O + Decanoyl-ACP => Decanoate + H+ + ACP | cytosol | 3.1.2.-, 3.1.2.14 | WP_094389403.1 | -
rxn05332_c0: (3R)-3-Hydroxypalmitoyl-[acyl-carrier-protein] hydro-lyase | R-3-hydroxypalmitoyl-acyl-carrierprotein- <=> (2E)-Hexadecenoyl-[acp] + H2O | cytosol | 2.3.1.85, 2.3.1.86, 4.2.1.61 | WP_094391660.1 | -

Genes: WP_094391660.1, WP_094390975.1, WP_094389496.1, WP_094391676.1, WP_094391644.1, WP_094389403.1, WP_094390976.1, WP_094389919.1, WP_094391756.1, WP_094436192.1, WP_094436443.1, WP_094390891.1, WP_094433912.1